Valine, leucine, and isoleucine metabolism in Ruminococcus flavefaciens FD 1
Subsystem of EMBL GEMs Ruminococcus flavefaciens FD 1, a genome-scale metabolic model of Ruminococcus flavefaciens FD 1. It holds 15 reactions and 11 genes.
The model file names no subsystems; reactions are grouped by the subsystem or pathway that their identifiers have in BiGG, VMH, KEGG or MetaCyc, so a group may be only a fragment of its pathway.

1. Acetolactate synthase, EC 2.2.1.6
   H+ + 2 Pyruvate → (S)-2-Acetolactate + CO2  (cytosol)
   Genes: WP_009987790.1 or (WP_009987593.1 and WP_009987790.1) or (WP_009987788.1 and WP_009987790.1)

2. Ketol-acid reductoisomerase (2,3-dihydroxy-3-methylbutanoate), EC 1.1.1.86
   (R)-2,3-Dihydroxy-3-methylbutanoate + NADP+ ⇌ (S)-2-Acetolactate + H+ + NADPH  (cytosol)
   Genes: WP_009987787.1

3. Dihydroxy-acid dehydratase (2,3-dihydroxy-3-methylbutanoate), EC 4.2.1.9
   (R)-2,3-Dihydroxy-3-methylbutanoate → 3-Methyl-2-oxobutanoate + H2O  (cytosol)
   Genes: WP_009986578.1

4. 2-isopropylmalate synthase, EC 2.3.3.13
   3-Methyl-2-oxobutanoate + Acetyl-CoA + H2O → 3-Carboxy-3-hydroxy-4-methylpentanoate + CoA + H+  (cytosol)
   Genes: WP_009987793.1

5. 2-isopropylmalate hydratase, EC 4.2.1.33
   2-Isopropylmaleate + H2O ⇌ 3-Carboxy-3-hydroxy-4-methylpentanoate  (cytosol)
   Genes: WP_009986582.1 and WP_009986583.1

6. Valine transaminase, EC 2.6.1.6
   2-Oxoglutarate + L-Valine ⇌ 3-Methyl-2-oxobutanoate + L-Glutamate  (cytosol)
   Genes: WP_009987573.1

7. Isoleucine transaminase, EC 2.6.1.42
   2-Oxoglutarate + L-Isoleucine ⇌ (S)-3-Methyl-2-oxopentanoate + L-Glutamate  (cytosol)
   Genes: WP_009987573.1

8. Leucine transaminase, EC 2.6.1.67
   2-Oxoglutarate + L-Leucine ⇌ 4-Methyl-2-oxopentanoate + L-Glutamate  (cytosol)
   Genes: WP_009987573.1

9. 3-isopropylmalate dehydrogenase, EC 1.1.1.85
   3-Carboxy-2-hydroxy-4-methylpentanoate + NAD+ → 3-Carboxy-4-methyl-2-oxopentanoate + H+ + NADH  (cytosol)
   Genes: WP_009986579.1

10. 2-Oxo-4-methyl-3-carboxypentanoate decarboxylation, EC 1.1.1.85
   3-Carboxy-4-methyl-2-oxopentanoate + H+ → 4-Methyl-2-oxopentanoate + CO2  (cytosol)
   Genes: WP_009986579.1 (can also be spontaneous)

11. 3-isopropylmalate dehydratase, EC 4.2.1.33
   3-Carboxy-2-hydroxy-4-methylpentanoate ⇌ 2-Isopropylmaleate + H2O  (cytosol)
   Genes: WP_009986582.1 and WP_009986583.1

12. L-threonine deaminase, EC 4.3.1.19
   L-Threonine → 2-Oxobutanoate + Ammonium  (cytosol)
   Genes: WP_009986581.1

13. 2-aceto-2-hydroxybutanoate synthase, EC 2.2.1.6
   2-Oxobutanoate + H+ + Pyruvate → (S)-2-Aceto-2-hydroxybutanoate + CO2  (cytosol)
   Genes: (WP_009987593.1 and WP_009987790.1) or (WP_009987788.1 and WP_009987790.1)

14. Ketol-acid reductoisomerase (2-Acetolactate), EC 1.1.1.86
   (S)-2-Aceto-2-hydroxybutanoate + H+ + NADPH ⇌ (R)-2,3-Dihydroxy-3-methylpentanoate + NADP+  (cytosol)
   Genes: WP_009987787.1

15. Dihydroxy-acid dehydratase (2,3-dihydroxy-3-methylpentanoate), EC 4.2.1.9
   (R)-2,3-Dihydroxy-3-methylpentanoate → (S)-3-Methyl-2-oxopentanoate + H2O  (cytosol)
   Genes: WP_009986578.1

Genes: WP_009987593.1, WP_009987790.1, WP_009987788.1, WP_009986578.1, WP_009987573.1, WP_009986579.1, WP_009986582.1, WP_009986583.1, WP_009987793.1, WP_009987787.1, WP_009986581.1